# Sulfur relay system - Staphylococcus aureus subsp. aureus MSSA476 (MSSA)
KEGG pathway sas04122
Organism: Staphylococcus aureus subsp. aureus MSSA476 (MSSA) (Prokaryotes > Bacteria > Bacilli > Staphylococcus)
Genes are placed on KEGG's reference pathway by orthology. The organism may not use every step.
Class: Genetic Information Processing > Folding, sorting and degradation

## Interactions and regulation (reference wiring, genes placed by orthology)
Key: -> activation, -| inhibition, => induced expression, =| repressed expression, --- binding, -+- dissociation, ..> indirect effect, -/- lost interaction, ... state change.
SAS2160 [moaD] --- SAS2166 [moeB]
SAS2160 [moaD] -> SAS2161 [MOCS2B]
SAS1558 [iscS]/SAS1643 [iscS] -> SAS2166 [moeB]
SAS1558 [iscS]/SAS1643 [iscS] -> SAS1642 [thiI]

## Genes
SAS1558: putative cysteine desulfurase [K04487; EC 2.8.1.7]
SAS1643: aminotransferase class-V protein [K04487; EC 2.8.1.7]
SAS1557: conserved hypothetical protein [K00566; EC 2.8.1.13]
SAS2161: putative molybdopterin-synthase large subunit [K03635; EC 2.8.1.12]
SAS2158: putative molybdenum cofactor biosynthesis protein A [K03639; EC 4.1.99.22]
SAS2160: putative molybdopterin-synthase small subunit [K03636]
SAS2166: putative molybdopterin synthase sulfurylase [K21029; EC 2.7.7.80]
SAS2164: putative molybdenum cofactor biosynthesis protein C [K03637; EC 4.6.1.17]
SAS2165: putative molybdenum cofactor biosynthesis protein B [K03638; EC 2.7.7.75]
SAS1642: putative thiamine biosynthesis protein [K03151; EC 2.8.1.4]
